Pathway: Degradation of aromatic compounds - Sphingopyxis granuli
KEGG pathway sgi01220
Organism: Sphingopyxis granuli (Prokaryotes > Bacteria > Alphaproteobacteria > Sphingopyxis)
Genes are placed on KEGG's reference pathway by orthology. The organism may not use every step.
Class: Pathway map

[Catechol meta-cleavage, catechol => acetyl-CoA / 4-methylcatechol => propanoyl-CoA (module M00569, partly present)]
1) Catechol => 2-Hydroxymuconate semialdehyde. Reaction R00816. No gene is listed for this step.
2) 2-Hydroxymuconate semialdehyde => 2-Hydroxymuconate. 2-Hydroxymuconate semialdehyde + NAD+ + H2O <=> 2-Hydroxymuconate + NADH + H+ (R02762, EC 1.2.1.85). Catalysed by aminomuconate-semialdehyde/2-hydroxymuconate-6-semialdehyde dehydrogenase: amnC (SGRAN_3552).
3) 2-Hydroxymuconate => gamma-Oxalocrotonate. Reaction R03966. No gene is listed for this step.
4) gamma-Oxalocrotonate => 2-Hydroxy-2,4-pentadienoate. gamma-Oxalocrotonate <=> 2-Hydroxy-2,4-pentadienoate + CO2 (R02602, EC 4.1.1.77). Catalysed by 2-oxo-3-hexenedioate decarboxylase: amnE (SGRAN_3551).
- Alternative to steps 2-4: 2-Hydroxymuconate semialdehyde => 2-Hydroxy-2,4-pentadienoate. 2-Hydroxy-2,4-pentadienoate + Formate <=> 2-Hydroxymuconate semialdehyde + H2O (R02604, EC 3.7.1.9). Catalysed by 2-hydroxymuconate-semialdehyde hydrolase: thnD (SGRAN_2799).
5) 2-Hydroxy-2,4-pentadienoate => 4-Hydroxy-2-oxopentanoate. 2-Hydroxy-2,4-pentadienoate + H2O <=> 4-Hydroxy-2-oxopentanoate (R02601, EC 4.2.1.80). Catalysed by 2-keto-4-pentenoate hydratase: mhpD2 (SGRAN_1420); 2-oxopent-4-enoate/cis-2-oxohex-4-enoate hydratase: mhpD (SGRAN_1581).
6) 4-Hydroxy-2-oxopentanoate => Pyruvate + Acetaldehyde. Acetaldehyde + Pyruvate <=> 4-Hydroxy-2-oxopentanoate (R00750, EC 4.1.3.39). Catalysed by 4-hydroxy 2-oxovalerate aldolase: mhpE2 (SGRAN_1422); 4-hydroxy-2-oxovalerate/4-hydroxy-2-oxohexanoate aldolase: mhpE (SGRAN_1579).
7) Acetaldehyde => Acetyl-CoA. Acetaldehyde + CoA + NAD+ <=> Acetyl-CoA + NADH + H+ (R00228, EC 1.2.1.10). Catalysed by acetaldehyde dehydrogenase: mhpF2 (SGRAN_1421); acetaldehyde/propanal dehydrogenase: mhpF (SGRAN_1580).
8) New starting compound: 4-Methylcatechol => 2-Hydroxy-5-methyl-cis,cis-muconic semialdehyde. Reaction R05295. No gene is listed for this step.
9) 2-Hydroxy-5-methyl-cis,cis-muconic semialdehyde => 2-Hydroxy-5-methyl-cis,cis-muconate. 2-Hydroxy-5-methyl-cis,cis-muconic semialdehyde + NAD+ + H2O <=> 2-Hydroxy-5-methyl-cis,cis-muconate + NADH + H+ (R05353, EC 1.2.1.85). Catalysed by aminomuconate-semialdehyde/2-hydroxymuconate-6-semialdehyde dehydrogenase: amnC.
10) 2-Hydroxy-5-methyl-cis,cis-muconate => 2-Oxo-5-methyl-cis-muconate. Reaction R05389. No gene is listed for this step.
11) 2-Oxo-5-methyl-cis-muconate => 2-Hydroxy-cis-hex-2,4-dienoate. 2-Oxo-5-methyl-cis-muconate <=> 2-Hydroxy-cis-hex-2,4-dienoate + CO2 (R05374, EC 4.1.1.77). Catalysed by 2-oxo-3-hexenedioate decarboxylase: amnE.
- Alternative to steps 9-11: 2-Hydroxy-5-methyl-cis,cis-muconic semialdehyde => 2-Hydroxy-cis-hex-2,4-dienoate. 2-Hydroxy-5-methyl-cis,cis-muconic semialdehyde + H2O <=> Formate + 2-Hydroxy-cis-hex-2,4-dienoate (R05865, EC 3.7.1.9). Catalysed by 2-hydroxymuconate-semialdehyde hydrolase: thnD.
12) 2-Hydroxy-cis-hex-2,4-dienoate => 4-Hydroxy-2-oxohexanoic acid. 2-Hydroxy-cis-hex-2,4-dienoate + H2O <=> 4-Hydroxy-2-oxohexanoic acid (R05864, EC 4.2.1.132). Catalysed by 2-oxopent-4-enoate/cis-2-oxohex-4-enoate hydratase: mhpD.
13) 4-Hydroxy-2-oxohexanoic acid => Pyruvate + Propanal. Propanal + Pyruvate <=> 4-Hydroxy-2-oxohexanoic acid (R05298, EC 4.1.3.43). Catalysed by 4-hydroxy-2-oxovalerate/4-hydroxy-2-oxohexanoate aldolase: mhpE.
14) Propanal => Propanoyl-CoA. Propanal + NAD+ + CoA <=> Propanoyl-CoA + NADH + H+ (R09097, EC 1.2.1.87). Catalysed by acetaldehyde/propanal dehydrogenase: mhpF.

[Further reactions]
- trans-Cinnamate => cis-3-(3-Carboxyethenyl)-3,5-cyclohexadiene-1,2-diol. trans-Cinnamate + Oxygen + NADH + H+ <=> cis-3-(3-Carboxyethenyl)-3,5-cyclohexadiene-1,2-diol + NAD+ (R06783, EC 1.14.12.19). Catalysed by 3-phenylpropionate/trans-cinnamate dioxygenase ferredoxin reductase component: camA (SGRAN_1201), fdr (SGRAN_1587), camA2 (SGRAN_2775), camA3 (SGRAN_3240).
- 4-Methylbenzyl alcohol => p-Tolualdehyde. 4-Methylbenzyl alcohol + NAD+ <=> p-Tolualdehyde + NADH + H+ (R05282, EC 1.1.1.90). Catalysed by aryl-alcohol dehydrogenase: geoA (SGRAN_1191).
- 2-Methylbenzyl alcohol => 2-Methylbenzaldehyde. 2-Methylbenzyl alcohol + NAD+ <=> 2-Methylbenzaldehyde + NADH + H+ (R05348, EC 1.1.1.90). Catalysed by aryl-alcohol dehydrogenase: geoA.
- 3-Methylbenzyl alcohol => 3-Methylbenzaldehyde. 3-Methylbenzyl alcohol + NAD+ <=> 3-Methylbenzaldehyde + NADH + H+ (R05347, EC 1.1.1.90). Catalysed by aryl-alcohol dehydrogenase: geoA.
- Naphthalene => cis-1,2-Dihydronaphthalene-1,2-diol. Naphthalene + Oxygen + NADH + H+ <=> cis-1,2-Dihydronaphthalene-1,2-diol + NAD+ (R02968, EC 1.14.12.12). Catalysed by naphthalene 1,2-dioxygenase ferredoxin reductase component: thnY (SGRAN_2805).
- Toluene => Benzyl alcohol. Benzyl alcohol + 2 Oxidized ferredoxin + H2O <=> Toluene + Oxygen + 2 Reduced ferredoxin + 2 H+ (R02550, EC 1.14.15.26, 1.14.13.-). Catalysed by toluene monooxygenase electron transfer component: thnA4 (SGRAN_2803).
- Benzyl alcohol => Benzaldehyde. Benzyl alcohol + NAD+ <=> Benzaldehyde + NADH + H+ (R01763, EC 1.1.1.90). Catalysed by aryl-alcohol dehydrogenase: geoA.
- Toluene => 3-Cresol. Toluene + Oxygen + NADPH + H+ <=> 3-Cresol + NADP+ + H2O (R03562, EC 1.14.13.-). Catalysed by toluene monooxygenase electron transfer component: thnA4.
- Toluene => 4-Cresol. Toluene + NADH + H+ + Oxygen <=> 4-Cresol + NAD+ + H2O (R05666, EC 1.14.13.236). Catalysed by toluene monooxygenase electron transfer component: thnA4.
- epsilon-Caprolactone => 6-Hydroxyhexanoic acid. epsilon-Caprolactone + H2O <=> 6-Hydroxyhexanoic acid (R03751, EC 3.1.1.17). Catalysed by gluconolactonase: gnl (SGRAN_3348), gnl2 (SGRAN_3512).
- 2-Hydroxy-6-oxoocta-2,4,7-trienoate => Acrylic acid + 2-Hydroxy-2,4-pentadienoate. 2-Hydroxy-6-oxoocta-2,4,7-trienoate + H2O <=> 2-Hydroxy-2,4-pentadienoate + Acrylic acid (R05362, EC 3.7.1.9). Catalysed by 2-hydroxymuconate-semialdehyde hydrolase: thnD.
- Ethylbenzene => cis-1,2-Dihydro-3-ethylcatechol. Ethylbenzene + Oxygen + NADH + H+ <=> cis-1,2-Dihydro-3-ethylcatechol + NAD+ (R05440, EC 1.14.12.-). Catalysed by ethylbenzene dioxygenase subunit alpha: hcaE (SGRAN_1577), thnA1 (SGRAN_2796); ethylbenzene dioxygenase subunit beta: hcaF (SGRAN_1578), thnA2 (SGRAN_2795).
- 2-Chloromaleylacetate => 2-Maleylacetate. 2-Chloromaleylacetate + NADH <=> 2-Maleylacetate + NAD+ + Cl- (R05355, EC 1.3.1.32). Catalysed by maleylacetate reductase: macr (SGRAN_3164).
- Phenylpropanoate => cis-3-(Carboxy-ethyl)-3,5-cyclo-hexadiene-1,2-diol. Phenylpropanoate + Oxygen + NADH + H+ <=> cis-3-(Carboxy-ethyl)-3,5-cyclo-hexadiene-1,2-diol + NAD+ (R06782, EC 1.14.12.19). Catalysed by 3-phenylpropionate/trans-cinnamate dioxygenase ferredoxin reductase component: camA, fdr, camA2, camA3.
- 1-Methylnaphthalene => cis-1,2-Dihydroxy-1,2-dihydro-8-methylnaphthalene. 1-Methylnaphthalene + Oxygen + NADH + H+ <=> cis-1,2-Dihydroxy-1,2-dihydro-8-methylnaphthalene + NAD+ (R06909, EC 1.14.12.12). Catalysed by naphthalene 1,2-dioxygenase ferredoxin reductase component: thnY.
- 1-Hydroxymethylnaphthalene => 1-Naphthaldehyde. 1-Hydroxymethylnaphthalene + NAD+ <=> 1-Naphthaldehyde + NADH + H+ (R06917, EC 1.1.1.1). Catalysed by S-(hydroxymethyl)glutathione dehydrogenase / alcohol dehydrogenase: adhI (SGRAN_1123), SGRAN_3519, adhC2 (SGRAN_4066); alcohol dehydrogenase, propanol-preferring: adhA (SGRAN_0583).
- (2-Naphthyl)methanol => 2-Naphthaldehyde. (2-Naphthyl)methanol + NAD+ <=> 2-Naphthaldehyde + NADH + H+ (R06927, EC 1.1.1.1). Catalysed by S-(hydroxymethyl)glutathione dehydrogenase / alcohol dehydrogenase: adhI, SGRAN_3519, adhC2; alcohol dehydrogenase, propanol-preferring: adhA.
- Nitrobenzene => Catechol. Nitrobenzene + Oxygen + NADH + H+ <=> Catechol + Nitrite + NAD+ (R07706, EC 1.14.12.23). Catalysed by naphthalene 1,2-dioxygenase ferredoxin reductase component: thnY.
- 2-Bromomaleylacetate => 2-Maleylacetate. 2-Bromomaleylacetate + NADH + H+ <=> 2-Maleylacetate + NAD+ + Bromide (R07781, EC 1.3.1.32). Catalysed by maleylacetate reductase: macr.
- 2,4-Dinitrotoluene => 4-Methyl-5-nitrocatechol. 2,4-Dinitrotoluene + NADH + Oxygen + H+ <=> 4-Methyl-5-nitrocatechol + NAD+ + Nitrite (R09233, EC 1.14.12.24). Catalysed by naphthalene 1,2-dioxygenase ferredoxin reductase component: thnY.
